Cardiolipin Biosynthesis CL(13:0/13:0/16:0/i-17:0) (SMP0303127)

Organism: Mus musculus
Category: Metabolite Pathway / Metabolic

Description
Cardiolipin (CL) is an important component of the inner mitochondrial membrane where it constitutes about 20% of the total lipid composition. It is essential for the optimal function of numerous enzymes that are involved in mitochondrial energy metabolism (Wikipedia). Cardiolipin biosynthesis occurs mainly in the mitochondria, but there also exists an alternative synthesis route for CDP-diacylglycerol that takes place in the endoplasmic reticulum. This second route may supplement this pathway. All membrane-localized enzymes are coloured dark green in the image. First, dihydroxyacetone phosphate (or glycerone phosphate) from glycolysis is used by the cytosolic enzyme glycerol-3-phosphate dehydrogenase [NAD(+)] to synthesize sn-glycerol 3-phosphate. Second, the mitochondrial outer membrane enzyme glycerol-3-phosphate acyltransferase esterifies an acyl-group to the sn-1 position of sn-glycerol 3-phosphate to form 1-acyl-sn-glycerol 3-phosphate (lysophosphatidic acid or LPA). Third, the enzyme 1-acyl-sn-glycerol-3-phosphate acyltransferase converts LPA into phosphatidic acid (PA or 1,2-diacyl-sn-glycerol 3-phosphate) by esterifying an acyl-group to the sn-2 position of the glycerol backbone. PA is then transferred to the inner mitochondrial membrane to continue cardiolipin synthesis. Fourth, magnesium-dependent phosphatidate cytidylyltransferase catalyzes the conversion of PA into CDP-diacylglycerol. Fifth, CDP-diacylglycerol--glycerol-3-phosphate 3-phosphatidyltransferase synthesizes phosphatidylglycerophosphate (PGP). Sixth, phosphatidylglycerophosphatase and protein-tyrosine phosphatase dephosphorylates PGP to form phosphatidylglycerol (PG). Last, cardiolipin synthase catalyzes the synthesis of cardiolipin by transferring a phosphatidyl group from a second CDP-diacylglycerol to PG. It requires a divalent metal cation cofactor.

Proteins
Glycerol-3-phosphate dehydrogenase [NAD(+)], cytoplasmic (Gpd1, P13707); Glycerol-3-phosphate dehydrogenase [NAD(+)], cytoplasmic (Gpd1, Q5DTS5); 1-Acyl-sn-glycerol-3-phosphate acyltransferase epsilon (Agpat5, Q9D1E8); 1-acyl-sn-glycerol-3-phosphate acyltransferase epsilon (Agpat5, Q8CGN6); Phosphatidate cytidylyltransferase 2 (Cds2, Q99L43); Phosphatidate cytidylyltransferase 2 (Cds2, Q6NSU1); CDP-diacylglycerol--glycerol-3-phosphate 3-phosphatidyltransferase, mitochondrial (Pgs1, Q8BHF7); CDP-diacylglycerol--glycerol-3-phosphate 3-phosphatidyltransferase, mitochondrial (Pgs1, Q8R4R7); Phosphatidylglycerophosphatase and protein-tyrosine phosphatase 1 (Ptpmt1, Q66GT5); Phosphatidylglycerophosphatase and protein-tyrosine phosphatase 1 (Ptpmt1, Q9D622); Glycerol-3-phosphate acyltransferase; Cardiolipin synthase

Genes in the diagram
Gpam, Crls1

Metabolites
Coenzyme A; Cytidine monophosphate; Cytidine triphosphate; Dihydroxyacetone phosphate; Glycerol 3-phosphate; Hydrogen Ion; NAD; NADH; PG(16:0/16:0); Phosphate; Pyrophosphate; Tridecanoyl-CoA; Water

Reactions among these elements
1. Dihydroxyacetone phosphate + NADH => Glycerol 3-phosphate + NAD; catalyst: Glycerol-3-phosphate dehydrogenase [NAD(+)], cytoplasmic (Gpd1)

References
PMID 3027100, PMID 3755721, PMID 3015943, PMID 1721057, PMID 16682971, PMID 16141072